Lactobacillus reuteri SD2112 (Tjmoutinho/Lactobacillus): Peptidoglycan biosynthesis
Organism: Limosilactobacillus reuteri SD2112
7 reactions and 4 genes.
The model file names no subsystems; reactions are grouped by the subsystem or pathway that their identifiers have in BiGG, VMH, KEGG or MetaCyc, so a group may be only a fragment of its pathway.

reaction | equation | compartment | EC | gene rule | PMID
UDP-N-acetylmuramoyl-L-alanyl-D-glutamate:L-lysine gamma-ligase (ADP-forming) | ATP + L-Lysine + UDP-N-acetylmuramoyl-L-alanyl-D-glutamate ⇌ ADP + Phosphate + H+ + UDP-N-acetylmuramoyl-L-alanyl-D-glutamyl-L-lysine | cytosol | 6.3.2.7 | 491077_._3_._peg_._1265 | -
Undecaprenyl-diphosphate phosphohydrolase | H2O + Bactoprenyl diphosphate → Phosphate + 2 H+ + Undecaprenylphosphate | cytosol | 3.6.1.27 | - | -
UDPMurAc(oyl-L-Ala-D-gamma-Glu-L-Lys-D-Ala-D-Ala):undecaprenyl-phosphate phospho-N-acetylmuramoyl-pentapeptide-transferase | Undecaprenylphosphate + UDPMurAc(oyl-L-Ala-D-gamma-Glu-L-Lys-D-Ala-D-Ala) ⇌ UMP + MurAc(oyl-L-Ala-D-gamma-Glu-L-Lys-D-Ala-D-Ala)-diphospho- undecaprenol | cytosol | 2.7.8.13 | 491077_._3_._peg_._785 | -
UDP-N-acetylmuramoyl-L-alanyl-gamma-D-glutamyl-meso-2,6-diaminopimeloyl-D-alanyl-D-alanine:undecaprenyl-phosphate phospho-N-acetylmuramoyl-pentapeptide-transferase | Undecaprenylphosphate + UDP-N-acetylmuramoyl-L-alanyl-D-glutamyl-6-carboxy-L-lysyl-D-alanyl- D-alanine ⇌ UMP + Undecaprenyl-diphospho-N-acetylmuramoyl-L-alanyl-D-glutamyl-meso-2-6-diaminopimeloyl-D-alanyl-D-alanine | cytosol | 2.7.8.13 | 491077_._3_._peg_._785 | -
UDP-N-acetyl-D-glucosamine:undecaprenyl-diphospho-N-acetylmuramoyl-L-alanyl-gamma-D-glutamyl-meso-2,6-diaminopimeloyl-D-alanyl-D-alanine 4-beta-N-acetylglucosaminlytransferase | UDP-N-acetylglucosamine + Undecaprenyl-diphospho-N-acetylmuramoyl-L-alanyl-D-glutamyl-meso-2-6-diaminopimeloyl-D-alanyl-D-alanine ⇌ UDP + Undecaprenyl-diphospho-N-acetylmuramoyl--N-acetylglucosamine-L-ala-D-glu-meso-2-6-diaminopimeloyl-D-ala-D-ala | cytosol | 2.4.1.227 | 491077_._3_._peg_._787 | -
UDP-N-acetyl-D-glucosamine:N-acetyl-alpha-D-muramyl(oyl-L-Ala-gamma-D-Glu-L-Lys-D-Ala-D-Ala)-diphosphoundecaprenol 4-beta-N-acetylglucosaminlytransferase | UDP-N-acetylglucosamine + MurAc(oyl-L-Ala-D-gamma-Glu-L-Lys-D-Ala-D-Ala)-diphospho- undecaprenol ⇌ UDP + Undecaprenyl-diphospho-N-acetylmuramoyl-(N-acetylglucosamine)-L-alanyl-gamma-D-glutamyl-L-lysyl-D-alanyl-D-alanine | cytosol | 2.4.1.227 | 491077_._3_._peg_._787 | -
Undecaprenyl-diphospho-N-acetylmuramoyl-(N-acetylglucosamine)-L-alanyl-gamma-D-glutamyl-L-lysyl-D-alanyl-D-alanine:ammonia ligase (ADP-forming) | ATP + NH3 + Undecaprenyl-diphospho-N-acetylmuramoyl-(N-acetylglucosamine)-L-alanyl-gamma-D-glutamyl-L-lysyl-D-alanyl-D-alanine → ADP + Phosphate + H+ + Undecaprenyl-diphospho-N-acetylmuramoyl-(N-acetylglucosamine)-L-alanyl-D-isoglutaminyl-L-lysyl-D-alanyl-D-alanine | cytosol | 6.3.5.- | 491077_._3_._peg_._1272 | -